One subsystem of Path2Models BMID000000141326, a genome-scale metabolic model of Streptococcus pneumoniae (strain ATCC 700669 / Spain 23F-1): 9 reactions and 3 genes.
The model assigns no subsystems; reactions are grouped by the KEGG pathway of their KEGG reaction, so a group may be only a fragment of its pathway. Arrows are two-way because the pipeline did not curate directions.

- H2O + 4-nitrophenyl phosphate ⇌ H(+) + 4-nitrophenolate + phosphate in the intracellular. 4-Nitrophenyl phosphate phosphohydrolase (EC 3.1.3.1, 3.1.3.2, 3.1.3.41), encoded by SPN23F_13720.
- H2O + Benzoyl phosphate ⇌ 2 H(+) + benzoate + phosphate in the intracellular. Benzoyl phosphate phosphohydrolase (EC 3.6.1.7), encoded by SPN23F_19950.
- CoA + 3-hydroxy-5- oxohexanoyl-CoA ⇌ acetyl-CoA(4-) + (S)-3-hydroxybutanoyl-CoA(4-) in the intracellular. R07833 (EC 2.3.1.-), no gene assigned.
- H2O + crotonoyl-CoA(4-) ⇌ (S)-3-hydroxybutanoyl-CoA(4-) in the intracellular. (S)-3-Hydroxybutanoyl-CoA hydro-lyase (EC 4.2.1.-, 4.2.1.116, 4.2.1.17, 4.2.1.55), encoded by MetaCyc_GJFJ_384_MONOMER.
- acetate + 3-hydroxy-5- oxohexanoyl-CoA ⇌ acetyl-CoA(4-) + 3-hydroxy-5-oxohexanoate in the intracellular. 3-hydroxy-5-oxohexanoyl-CoA:acetate CoA-transferase (EC 2.8.3.-, 2.8.3.8), no gene assigned.
- H2O + Dihydrophloroglucinol ⇌ H(+) + 3-hydroxy-5-oxohexanoate in the intracellular. R07831 (EC 3.7.1.-), no gene assigned.
- H(+) + gallate ⇌ CO(2) + pyrogallol in the intracellular. Gallate carboxy-lyase (EC 4.1.1.59), no gene assigned.
- pyrogallol + 1,2,3,5-tetrahydroxybenzene ⇌ phloroglucinol + 1,2,3,5-tetrahydroxybenzene in the intracellular. 1,2,3,5-Tetrahydroxybenzene:1,2,3-trihydroxybenzene hydroxytransferase (EC 1.97.1.2), no gene assigned.
- H(+) + phloroglucinol + NADPH ⇌ Dihydrophloroglucinol + NADP(+) in the intracellular. dihydrophloroglucinol:NADP+ oxidoreductase (EC 1.3.1.57), no gene assigned.

Subsystem: Aminobenzoate degradation